Opt224308_1_SEED_model (taylor-oconnell/gapfilling_metabolic_networks): genome-scale metabolic model of Bacillus subtilis subsp. subtilis str. 168
File Opt224308.1.xml in the GitHub repository taylor-oconnell/gapfilling_metabolic_networks.

The model has 1688 reactions, 1612 metabolites and 1009 genes. Metabolites by compartment: cytosol 1154, extracellular space 458.
The model file names no subsystems; reactions are grouped by the subsystem or pathway that their identifiers have in BiGG, VMH, KEGG or MetaCyc, so a group may be only a fragment of its pathway.

Subsystems (reactions, genes):
- Reactions with no subsystem: 453, 258
- Transport: 260, 250
- Exchange and demand reactions: 230, 0
- Purine metabolism: 63, 51
- Pyrimidine metabolism: 59, 41
- Fatty acid biosynthesis: 39, 12
- Glycine, serine and threonine metabolism: 27, 30
- Arginine and proline metabolism: 26, 32
- Cysteine and methionine metabolism: 24, 23
- Porphyrin and chlorophyll metabolism: 21, 22
- Valine, leucine and isoleucine degradation: 21, 17
- Pentose phosphate pathway: 20, 19
- Glycolysis / Gluconeogenesis: 20, 28
- Phenylalanine, tyrosine and tryptophan biosynthesis: 19, 19
- Fatty acid elongation: 18, 7
- Pentose and glucuronate interconversions: 17, 21
- Alanine, aspartate and glutamate metabolism: 17, 25
- Folate biosynthesis: 15, 15
- Histidine metabolism: 15, 19
- Amino sugar and nucleotide sugar metabolism: 14, 13
- Glyoxylate and dicarboxylate metabolism: 13, 18
- Starch and sucrose metabolism: 13, 14
- Terpenoid backbone biosynthesis: 13, 10
- Nicotinate and nicotinamide metabolism: 13, 13
- Pantothenate and CoA biosynthesis: 12, 12
- Citrate cycle (TCA cycle): 12, 11
- Ubiquinone and other terpenoid-quinone biosynthesis: 11, 11
- Propanoate metabolism: 11, 10
- Valine, leucine and isoleucine biosynthesis: 10, 8
- Galactose metabolism: 10, 7
- Riboflavin metabolism: 9, 6
- Lysine biosynthesis: 9, 9
- Thiamine metabolism: 9, 10
- Fructose and mannose metabolism: 7, 7
- One carbon pool by folate: 7, 4
- Butanoate metabolism: 7, 9
- Vitamin B6 metabolism: 6, 6
- Inositol phosphate metabolism: 6, 5
- Peptidoglycan biosynthesis: 6, 4
- Glycerophospholipid metabolism: 6, 5
- Naphthalene degradation: 5, 4
- Pyruvate metabolism: 5, 7
- Methane metabolism: 5, 6
- Biotin metabolism: 5, 5
- Lysine degradation: 4, 7
- Nitrogen metabolism: 4, 7
- Fatty Acid Degradation: 4, 8
- Streptomycin biosynthesis: 4, 4
- Synthesis and degradation of ketone bodies: 4, 5
- Ascorbate and aldarate metabolism: 4, 3
- beta-Alanine metabolism: 3, 3
- D-Alanine metabolism: 3, 3
- Biosynthesis of siderophore group nonribosomal peptides: 3, 4
- superpathway of chorismate metabolism: 3, 4
- Glycerolipid metabolism: 3, 9
- Phenylalanine metabolism: 3, 4
- Sulfur metabolism: 3, 5
- Carotenoid biosynthesis: 3, 1
- D-Glutamine and D-glutamate metabolism: 3, 3
- Glutathione metabolism: 2, 6
- aerobic respiration I (cytochrome c): 2, 7
- Tyrosine metabolism: 2, 1
- Aminobenzoate degradation: 2, 3
- Taurine and hypotaurine metabolism: 2, 2
- glycerol-3-phosphate to cytochrome bo oxidase electron transfer: 2, 1
- Benzoate degradation: 2, 2
- long-chain fatty acid activation: 2, 6
- Carbon fixation in photosynthetic organisms: 2, 2
- Tropane, piperidine and pyridine alkaloid biosynthesis: 1, 1
- aminopropanol phosphate biosynthesis II: 1, 1
- Styrene degradation: 1, 1
- superpathway of phospholipid biosynthesis I (bacteria): 1, 2
- acetoin degradation: 1, 4
- (aminomethyl)phosphonate degradation: 1, 1
- pyruvate fermentation to hexanol (engineered): 1, 3
- Carbon fixation pathways in prokaryotes: 1, 3
- ophiobolin F biosynthesis: 1, 2
- glycerol degradation I: 1, 1
- rubber biosynthesis: 1, 1
- enterobacterial common antigen biosynthesis: 1, 1
- 1,3-propanediol biosynthesis (engineered): 1, 1
- Dioxin degradation: 1, 1
- superpathway of histidine, purine, and pyrimidine biosynthesis: 1, 2
- L-lysine biosynthesis I: 1, 1
- superpathway of purine nucleotides de novo biosynthesis II: 1, 1
- pyruvate to cytochrome bo oxidase electron transfer: 1, 1
- Cyanoamino acid metabolism: 1, 2
- molybdenum cofactor biosynthesis: 1, 3
- superoxide radicals degradation: 1, 3
- S-adenosyl-L-methionine cycle I: 1, 1
- pentose phosphate pathway (oxidative branch) I: 1, 1
- arsenic detoxification (mammals): 1, 2
- Butirosin and neomycin biosynthesis: 1, 1
- poly(ribitol phosphate) wall teichoic acid biosynthesis I (B. subtilis): 1, 1
- Tryptophan metabolism: 1, 1
- Lipoic acid metabolism: 1, 3
- Polycyclic aromatic hydrocarbon degradation: 1, 1
- ATP biosynthesis: 1, 9
- sedoheptulose bisphosphate bypass: 1, 1

Biomass reaction bio1: 40 H2O + 40 ATP + 3.5966e-06 NAD + 3.21316e-06 NADP + 3.11643e-06 CoA + 1.35281e-05 PPi + 3.04081e-06 FAD + 9.67867e-06 Pyridoxal phosphate + 5.9673e-06 S-Adenosyl-L-methionine + 6.88137e-06 AMP + 3.87777e-06 Heme + 4.329e-05 Mn2+ + 5.39898e-06 GDP + 3.663e-05 Zn2+ + 4.57875e-06 GTP + 7.78089e-06 GSH + 7.39426e-06 CMP + 2.48016e-05 Sulfate + 4.96032e-06 CTP + 5.62873e-06 TPP + 3.77929e-05 Cu2+ + 5.95238e-05 Ca2+ + 5.37461e-06 Tetrahydrofolate + 5.93754e-06 CDP + 6.80272e-05 Cl- + 2.6455e-05 Putrescine + 6.57722e-06 GMP + 4.03551e-05 Co2+ + 5.0551e-06 10-Formyltetrahydrofolate + 6.10501e-05 K+ + 6.33232e-06 Riboflavin + 9.92063e-05 Mg + 1.60875e-05 Spermidine + 5.20996e-06 5-Methyltetrahydrofolate + 2.62219e-06 Siroheme + 1.42401e-05 Bactoprenyl diphosphate + 4.2517e-05 Fe2+ + 4.2517e-05 fe3 + 9.86497e-07 tcam + 0.025 DNA + 0.05 mRNA + 0.5 Protein + 6.66933e-06 ACP + 3.39167e-06 2-Demethylmenaquinone 8 + 3.32535e-06 Menaquinone 8 + 1.67336e-05 phosphatidylethanolamine dioctadecanoyl + 6.6387e-06 Peptidoglycan polymer (n subunits) + 1.57353e-06 glycerol teichoic acid (n=45), linked, unsubstituted + 1.13852e-06 glycerol teichoic acid (n=45), linked, D-ala substituted + 8.40653e-07 glycerol teichoic acid (n=45), linked, glucose substituted + 1.73853e-05 Diisoheptadecanoylphosphatidylethanolamine + 1.73853e-05 Dianteisoheptadecanoylphosphatidylethanolamine + 2.84803e-06 Stearoyllipoteichoic acid (n=24), linked, unsubstituted + 2.8654e-06 Isoheptadecanoyllipoteichoic acid (n=24), linked, unsubstituted + 2.8654e-06 Anteisoheptadecanoyllipoteichoic acid (n=24), linked, unsubstituted + 1.54653e-06 Stearoyllipoteichoic acid (n=24), linked, glucose substituted + 1.55164e-06 Isoheptadecanoyllipoteichoic acid (n=24), linked, glucose substituted + 1.55164e-06 Anteisoheptadecanoyllipoteichoic acid (n=24), linked, glucose substituted + 1.38621e-06 Stearoyllipoteichoic acid (n=24), linked, N-acetyl-D-glucosamine + 1.39031e-06 Isoheptadecanoyllipoteichoic acid (n=24), linked, N-acetyl-D-glucosamine + 1.39031e-06 Anteisoheptadecanoyllipoteichoic acid (n=24), linked, N-acetyl-D-glucosamine + 2.08063e-06 Stearoyllipoteichoic acid (n=24), linked, D-alanine substituted + 2.08988e-06 Isoheptadecanoyllipoteichoic acid (n=24), linked, D-alanine substituted + 2.08988e-06 Anteisoheptadecanoyllipoteichoic acid (n=24), linked, D-alanine substituted + 8.54993e-06 Stearoylcardiolipin (B. subtilis) + 8.89047e-06 Isoheptadecanoylcardiolipin (B. subtilis) + 8.89047e-06 Anteisoheptadecanoylcardiolipin (B. subtilis) => 40 ADP + 40 Phosphate + 40 H+ + Biomass + 6.66933e-06 apo-ACP + 1.01914e-05 Peptidoglycan polymer (n-1 subunits)